# Protein export - Paenibacillus mucilaginosus 3016
KEGG pathway pmq03060
Organism: Paenibacillus mucilaginosus 3016 (Prokaryotes > Bacteria > Bacilli > Paenibacillus)
The steps and any description are KEGG's general ones. This genome's genes are matched to them by orthology.
Class: Genetic Information Processing > Folding, sorting and degradation

[Genes]
* PM3016_6611: hypothetical protein [K01551; EC 7.3.2.7, 7.3.-.-]
* PM3016_111: SecA [K03070; EC 7.4.2.8]
* PM3016_3576: SecA2 [K03070; EC 7.4.2.8]
* PM3016_7049: SecY [K03076]
* PM3016_1355: signal peptidase I [K03100; EC 3.4.21.89]
* PM3016_479: signal peptidase I [K03100; EC 3.4.21.89]
* PM3016_5182: signal peptidase I [K03100; EC 3.4.21.89]
* PM3016_6034: putative signal peptidase I [K03100; EC 3.4.21.89]
* PM3016_5488: lipoprotein signal peptidase [K03101; EC 3.4.23.36]
* PM3016_5192: Ffh [K03106; EC 3.6.5.4]
* PM3016_367: hypothetical protein [K03217]
* PM3016_7309: hypothetical protein [K13280; EC 3.4.21.89]
